v4.1.2 (Halion1/dFBA-Y.lipo): Synthesis and degradation of ketone bodies
Organism: Yarrowia lipolytica
6 reactions and 5 genes.

- 2 acetyl-CoA -> acetoacetyl-CoA + CoA in the cytoplasm. acetyl-CoA C-acetyltransferase (EC 2.3.1.9), encoded by YALI0B08536g or YALI0E11099g.
- acetoacetyl-CoA + acetyl-CoA + H2O -> 3-hydroxy-3-methylglutaryl-CoA + CoA + H+ in the cytoplasm. hydroxymethylglutaryl CoA synthase (EC 2.3.3.10), encoded by YALI0F30481g. Reaction included due to orthology and bidirectional BLAST with S. cerevisiae gene, added by getModelFromHomology
- 2 acetyl-CoA -> acetoacetyl-CoA + CoA in the mitochondrion. acetyl-CoA C-acetyltransferase (EC 2.3.1.9), encoded by YALI0B08536g or YALI0E11099g.
- acetoacetyl-CoA + acetyl-CoA + H2O -> 3-hydroxy-3-methylglutaryl-CoA + CoA + H+ in the mitochondrion. hydroxymethylglutaryl CoA synthase (EC 2.3.3.10), encoded by YALI0F30481g. Reaction included due to orthology and bidirectional BLAST with S. cerevisiae gene, added by getModelFromHomology
- 3-hydroxy-3-methylglutaryl-CoA -> acetyl-CoA + acetoacetate in the mitochondrion. hydroxymethylglutaryl-CoA lyase (EC 4.1.3.4), encoded by YALI0B22550g. Manual curation from iYali4
- succinyl-CoA + acetoacetate <-> acetoacetyl-CoA + succinate in the mitochondrion. succinyl-CoA:acetoacetate CoA-transferase (EC 2.8.3.5), encoded by YALI0F26587g. Reaction included from KEGG

Genes: YALI0B08536g, YALI0E11099g, YALI0F30481g, YALI0B22550g, YALI0F26587g